Metabolic pathways - Pseudomonas bijieensis (part 4 of 10)
KEGG pathway pbz01100
Organism: Pseudomonas bijieensis (Prokaryotes > Bacteria > other Gammaproteobacteria > Pseudomonas)
The steps and any description are KEGG's general ones. This genome's genes are matched to them by orthology.

Galactonate degradation, De Ley-Doudoroff pathway, galactonate => glycerate-3P (module M00552, complete in this genome):
3) 2-Dehydro-3-deoxy-6-phospho-D-galactonate <=> D-Glyceraldehyde 3-phosphate. 2-Dehydro-3-deoxy-6-phospho-D-galactonate <=> Pyruvate + D-Glyceraldehyde 3-phosphate (R01064, EC 4.1.2.21). Catalysed by 2-dehydro-3-deoxyphosphogalactonate aldolase: GN234_26995.
4) D-Glyceraldehyde 3-phosphate <=> 3-Phospho-D-glyceroyl phosphate. Reaction R01061 (GN234_08740, gap), as in step 5 of module M00003.
5) 3-Phospho-D-glyceroyl phosphate <=> 3-Phospho-D-glycerate. Reaction R01512 (GN234_20460), as in step 4 of module M00003.

Arginine succinyltransferase pathway, arginine => glutamate (module M00879, complete in this genome):
1) L-Arginine <=> N2-Succinyl-L-arginine. Succinyl-CoA + L-Arginine <=> CoA + N2-Succinyl-L-arginine (R00832, EC 2.3.1.109). Catalysed by arginine N-succinyltransferase: GN234_07950, astA (GN234_07955), aruF (GN234_25375), astA (GN234_25380).
2) N2-Succinyl-L-arginine <=> N2-Succinyl-L-ornithine. N2-Succinyl-L-arginine + 2 H2O <=> N2-Succinyl-L-ornithine + CO2 + 2 Ammonia (R04189, EC 3.5.3.23). Catalysed by succinylarginine dihydrolase: astB (GN234_25390).
3) N2-Succinyl-L-ornithine <=> N-Succinyl-L-glutamate 5-semialdehyde. N2-Succinyl-L-ornithine + 2-Oxoglutarate <=> N-Succinyl-L-glutamate 5-semialdehyde + L-Glutamate (R04217, EC 2.6.1.81). Catalysed by succinylornithine aminotransferase: GN234_25370.
4) N-Succinyl-L-glutamate 5-semialdehyde <=> N-Succinyl-L-glutamate. N-Succinyl-L-glutamate 5-semialdehyde + NAD+ + H2O <=> N-Succinyl-L-glutamate + NADH + H+ (R05049, EC 1.2.1.71). Catalysed by succinylglutamic semialdehyde dehydrogenase: astD (GN234_25385).
5) N-Succinyl-L-glutamate <=> L-Glutamate. N-Succinyl-L-glutamate + H2O <=> L-Glutamate + Succinate (R00411, EC 3.5.1.96). Catalysed by succinylglutamate desuccinylase: astE (GN234_25400).

Molybdenum cofactor biosynthesis, GTP => molybdenum cofactor (module M00880, complete in this genome):
1) GTP <=> (8S)-3',8-Cyclo-7,8-dihydroguanosine 5'-triphosphate. GTP + S-Adenosyl-L-methionine + Reduced acceptor <=> (8S)-3',8-Cyclo-7,8-dihydroguanosine 5'-triphosphate + 5'-Deoxyadenosine + L-Methionine + Acceptor (R09394, EC 4.1.99.22). Catalysed by GTP 3',8-cyclase: GN234_26925.
2) (8S)-3',8-Cyclo-7,8-dihydroguanosine 5'-triphosphate <=> Precursor Z. (8S)-3',8-Cyclo-7,8-dihydroguanosine 5'-triphosphate + H2O <=> Precursor Z + Diphosphate (R11372, EC 4.6.1.17). Catalysed by cyclic pyranopterin monophosphate synthase: moaC (GN234_24040).
3) Precursor Z <=> Molybdopterin. Precursor Z + 2 Thiocarboxy-[sulfur-carrier protein] <=> Molybdopterin + 2 Sulfur-carrier protein (R09395, EC 2.8.1.12). Catalysed by molybdopterin synthase catalytic subunit: moaE (GN234_24050).
4) Molybdopterin <=> Adenylated molybdopterin. ATP + Molybdopterin <=> Diphosphate + Adenylated molybdopterin (R09726, EC 2.7.7.75). Catalysed by molybdopterin adenylyltransferase: moaB (GN234_04885), moaB (GN234_09475).
5) Adenylated molybdopterin <=> Molybdoenzyme molybdenum cofactor. Adenylated molybdopterin + Molybdate <=> Molybdoenzyme molybdenum cofactor + AMP + H2O (R09735, EC 2.10.1.1). Catalysed by molybdopterin molybdotransferase: GN234_04880, GN234_09470.

Adenine ribonucleotide biosynthesis, IMP => ADP,ATP (module M00049, complete in this genome):
1) IMP <=> N6-(1,2-Dicarboxyethyl)-AMP. GTP + IMP + L-Aspartate <=> GDP + Orthophosphate + N6-(1,2-Dicarboxyethyl)-AMP (R01135, EC 6.3.4.4). Catalysed by adenylosuccinate synthase: GN234_15310.
2) N6-(1,2-Dicarboxyethyl)-AMP <=> AMP. N6-(1,2-Dicarboxyethyl)-AMP <=> Fumarate + AMP (R01083, EC 4.3.2.2). Catalysed by adenylosuccinate lyase: purB.
3) AMP <=> ADP. ATP + AMP <=> 2 ADP (R00127, EC 2.7.4.3). Catalysed by adenylate kinase: adk (GN234_12765).
4) ADP <=> ATP. ATP + NDP <=> ADP + Nucleoside triphosphate (R00331, EC 2.7.4.6). Catalysed by nucleoside-diphosphate kinase: ndk.

CMP-KDO biosynthesis, ribulose-5P => CMP-KDO (module M00063, complete in this genome):
1) D-Ribulose 5-phosphate <=> D-Arabinose 5-phosphate. D-Arabinose 5-phosphate <=> D-Ribulose 5-phosphate (R01530, EC 5.3.1.13). Catalysed by arabinose-5-phosphate isomerase: GN234_13575.
2) D-Arabinose 5-phosphate <=> 3-Deoxy-D-manno-octulosonate 8-phosphate. 3-Deoxy-D-manno-octulosonate 8-phosphate + Orthophosphate <=> Phosphoenolpyruvate + D-Arabinose 5-phosphate + H2O (R03254, EC 2.5.1.55). Catalysed by 2-dehydro-3-deoxyphosphooctonate aldolase (KDO 8-P synthase): kdsA (GN234_12520).
3) 3-Deoxy-D-manno-octulosonate 8-phosphate <=> 3-Deoxy-D-manno-octulosonate. 3-Deoxy-D-manno-octulosonate 8-phosphate + H2O <=> 3-Deoxy-D-manno-octulosonate + Orthophosphate (R03350, EC 3.1.3.45). Catalysed by 3-deoxy-D-manno-octulosonate 8-phosphate phosphatase (KDO 8-P phosphatase): GN234_13580.
4) 3-Deoxy-D-manno-octulosonate <=> CMP-3-deoxy-D-manno-octulosonate. CTP + 3-Deoxy-D-manno-octulosonate <=> Diphosphate + CMP-3-deoxy-D-manno-octulosonate (R03351, EC 2.7.7.38). Catalysed by 3-deoxy-manno-octulosonate cytidylyltransferase (CMP-KDO synthetase): kdsB (GN234_26795).

Entner-Doudoroff pathway, glucose-6P => glyceraldehyde-3P + pyruvate (module M00008, complete in this genome):
1) beta-D-Glucose 6-phosphate <=> D-Glucono-1,5-lactone 6-phosphate. Reaction R02736 (GN234_04175, zwf), as in step 1 of module M00004.
2) D-Glucono-1,5-lactone 6-phosphate <=> 6-Phospho-D-gluconate. Reaction R02035 (pgl, GN234_00475, GN234_05455), as in step 2 of module M00004.
3) 6-Phospho-D-gluconate <=> 2-Dehydro-3-deoxy-6-phospho-D-gluconate. 6-Phospho-D-gluconate <=> 2-Dehydro-3-deoxy-6-phospho-D-gluconate + H2O (R02036, EC 4.2.1.12). Catalysed by phosphogluconate dehydratase: GN234_11855.
4) 2-Dehydro-3-deoxy-6-phospho-D-gluconate <=> D-Glyceraldehyde 3-phosphate + Pyruvate (R05605, EC 4.1.2.14). Catalysed by 2-dehydro-3-deoxyphosphogluconate aldolase / (4S)-4-hydroxy-2-oxoglutarate aldolase: GN234_11780.

Glycine cleavage system (module M00621, complete in this genome):
1) Glycine + Lipoylprotein <=> [Protein]-S8-aminomethyldihydrolipoyllysine + CO2 (R03425, EC 1.4.4.2). Catalysed by glycine cleavage system P protein (glycine dehydrogenase): gcvP (GN234_24875).
2) [Protein]-S8-aminomethyldihydrolipoyllysine + Tetrahydrofolate <=> Dihydrolipoylprotein + 5,10-Methylenetetrahydrofolate + Ammonia (R04125, EC 2.1.2.10). Catalysed by glycine cleavage system T protein (aminomethyltransferase): GN234_06130, GN234_06145, gcvT (GN234_19605), gcvT (GN234_24865).
3) Dihydrolipoylprotein <=> Lipoylprotein. Dihydrolipoylprotein + NAD+ <=> Lipoylprotein + NADH + H+ (R03815, EC 1.8.1.4). Catalysed by dihydrolipoyl dehydrogenase: lpdA.
4) From the substrate of step 2: Glycine + Tetrahydrofolate <=> Ammonia + 5,10-Methylenetetrahydrofolate. Glycine + Tetrahydrofolate + NAD+ <=> 5,10-Methylenetetrahydrofolate + Ammonia + CO2 + NADH + H+ (R01221, EC 1.4.1.27). Catalysed by glycine cleavage system P protein (glycine dehydrogenase): gcvP; dihydrolipoyl dehydrogenase: lpdA; glycine cleavage system T protein (aminomethyltransferase): GN234_06130, GN234_06145, gcvT; glycine cleavage system H protein: gcvH (GN234_19610), gcvH (GN234_24880).

Leucine biosynthesis, 2-oxoisovalerate => 2-oxoisocaproate (module M00432, complete in this genome):
1) 3-Methyl-2-oxobutanoic acid + Acetyl-CoA <=> alpha-Isopropylmalate. alpha-Isopropylmalate + CoA <=> Acetyl-CoA + 3-Methyl-2-oxobutanoic acid + H2O (R01213, EC 2.3.3.13). Catalysed by 2-isopropylmalate synthase: leuA (GN234_13110).
2) alpha-Isopropylmalate => (2R,3S)-3-Isopropylmalate. alpha-Isopropylmalate <=> 2-Isopropylmaleate + H2O (R03968, EC 4.2.1.33). Catalysed by 3-isopropylmalate/(R)-2-methylmalate dehydratase large subunit: leuC (GN234_27895); 3-isopropylmalate/(R)-2-methylmalate dehydratase small subunit: leuD (GN234_27900). Then: (2R,3S)-3-Isopropylmalate <=> 2-Isopropylmaleate + H2O (R04001, EC 4.2.1.33). Catalysed by 3-isopropylmalate/(R)-2-methylmalate dehydratase large subunit: leuC; 3-isopropylmalate/(R)-2-methylmalate dehydratase small subunit: leuD.
3) (2R,3S)-3-Isopropylmalate <=> 4-Methyl-2-oxopentanoate. (2R,3S)-3-Isopropylmalate + NAD+ <=> (2S)-2-Isopropyl-3-oxosuccinate + NADH + H+ (R04426, EC 1.1.1.85). Catalysed by 3-isopropylmalate dehydrogenase: leuB (GN234_27910). Then: 4-Methyl-2-oxopentanoate + CO2 <=> (2S)-2-Isopropyl-3-oxosuccinate (R01652). Non-enzymatic.

Fatty acid biosynthesis, initiation (module M00082, complete in this genome):
1) Acetyl-CoA <=> Malonyl-CoA. ATP + Acetyl-CoA + HCO3- <=> ADP + Orthophosphate + Malonyl-CoA (R00742, EC 6.4.1.2). Catalysed by acetyl-CoA carboxylase, biotin carboxylase subunit: accC (GN234_14850); acetyl-CoA carboxylase carboxyl transferase subunit alpha: GN234_12535; acetyl-CoA carboxylase carboxyl transferase subunit beta: GN234_27940; acetyl-CoA carboxylase biotin carboxyl carrier protein: GN234_14845.
2) Malonyl-CoA <=> Malonyl-[acyl-carrier protein]. Malonyl-CoA + Acyl-carrier protein <=> CoA + Malonyl-[acyl-carrier protein] (R01626, EC 2.3.1.39). Catalysed by [acyl-carrier-protein] S-malonyltransferase: fabD (GN234_26870).
3) From the substrate of step 1: Acetyl-CoA <=> Acetyl-[acyl-carrier protein]. Reaction R01624. No gene is listed for this step.
4) Acetyl-[acyl-carrier protein] + Malonyl-[acyl-carrier protein] <=> Acetoacetyl-[acp]. Reaction R04355 (GN234_03220, GN234_15840, fabB, fabF, GN234_15855), as in step 1 of module M00083.
  Alternative to steps 3-4: Acetyl-CoA + Malonyl-[acyl-carrier protein] <=> Acetoacetyl-[acp]. Acetyl-CoA + Malonyl-[acyl-carrier protein] <=> Acetoacetyl-[acp] + CoA + CO2 (R10707, EC 2.3.1.180). Catalysed by 3-oxoacyl-[acyl-carrier-protein] synthase III: GN234_10395.

dTDP-L-Rha biosynthesis, Glc-1P => dTDP-L-Rha (module M00793, complete in this genome):
1) D-Glucose 1-phosphate <=> dTDP-glucose. dTTP + D-Glucose 1-phosphate <=> Diphosphate + dTDP-glucose (R02328, EC 2.7.7.24). Catalysed by glucose-1-phosphate thymidylyltransferase: rfbA (GN234_16610).
2) dTDP-glucose <=> dTDP-4-oxo-6-deoxy-D-glucose. dTDP-glucose <=> dTDP-4-oxo-6-deoxy-D-glucose + H2O (R06513, EC 4.2.1.46). Catalysed by dTDP-glucose 4,6-dehydratase: rfbB (GN234_16605).
3) dTDP-4-oxo-6-deoxy-D-glucose <=> dTDP-4-dehydro-beta-L-rhamnose (R06514, EC 5.1.3.13). Catalysed by dTDP-4-dehydrorhamnose 3,5-epimerase: rfbC (GN234_16615).
4) dTDP-4-dehydro-beta-L-rhamnose <=> dTDP-L-rhamnose. dTDP-L-rhamnose + NADP+ <=> dTDP-4-dehydro-beta-L-rhamnose + NADPH + H+ (R02777, EC 1.1.1.133). Catalysed by dTDP-4-dehydrorhamnose reductase: rfbD (GN234_16620), GN234_21620.

Lipoic acid biosynthesis, plants and bacteria, octanoyl-ACP => dihydrolipoyl-E2/H (module M00881, complete in this genome):
1) Octanoyl-[acp] <=> [Lipoyl-carrier protein E2]-N6-octanoyl-L-lysine. Octanoyl-[acp] + Lipoyl-carrier protein E2 <=> [Lipoyl-carrier protein E2]-N6-octanoyl-L-lysine + Acyl-carrier protein (R12427, EC 2.3.1.181). Catalysed by lipoyl(octanoyl) transferase: lipB (GN234_22095).
2) [Lipoyl-carrier protein E2]-N6-octanoyl-L-lysine <=> Enzyme N6-(dihydrolipoyl)lysine. [Lipoyl-carrier protein E2]-N6-octanoyl-L-lysine + [Fe-S] cluster scaffold protein carrying a [4Fe-4S]2+ cluster + 2 S-Adenosyl-L-methionine + 2 Reduced [2Fe-2S] ferredoxin + 8 H+ <=> Enzyme N6-(dihydrolipoyl)lysine + [Fe-S] cluster scaffold protein + 2 Hydrogen sulfide + 4 Fe2+ + 2 L-Methionine + 2 5'-Deoxyadenosine + 2 Oxidized [2Fe-2S] ferredoxin (R12423, EC 2.8.1.8). Catalysed by lipoyl synthase: lipA (GN234_22100).
3) From the substrate of step 1: Octanoyl-[acp] <=> [Glycine cleavage system H]-N6-octanoyl-L-lysine. Octanoyl-[acp] + Glycine cleavage system H <=> [Glycine cleavage system H]-N6-octanoyl-L-lysine + Acyl-carrier protein (R12428, EC 2.3.1.181). Catalysed by lipoyl(octanoyl) transferase: lipB.
4) [Glycine cleavage system H]-N6-octanoyl-L-lysine <=> Dihydrolipoylprotein. [Glycine cleavage system H]-N6-octanoyl-L-lysine + [Fe-S] cluster scaffold protein carrying a [4Fe-4S]2+ cluster + 2 S-Adenosyl-L-methionine + 2 Reduced [2Fe-2S] ferredoxin + 8 H+ <=> Dihydrolipoylprotein + [Fe-S] cluster scaffold protein + 2 Hydrogen sulfide + 4 Fe2+ + 2 L-Methionine + 2 5'-Deoxyadenosine + 2 Oxidized [2Fe-2S] ferredoxin (R12424, EC 2.8.1.8). Catalysed by lipoyl synthase: lipA.

Hydroxyproline degradation, trans-4-hydroxy-L-proline => 2-oxoglutarate (module M00948, complete in this genome):
1) Hydroxyproline <=> cis-4-Hydroxy-D-proline (R03296, EC 5.1.1.8). Catalysed by 4-hydroxyproline epimerase: GN234_05075.
2) cis-4-Hydroxy-D-proline <=> 1-Pyrroline-4-hydroxy-2-carboxylate. cis-4-Hydroxy-D-proline + Acceptor <=> 1-Pyrroline-4-hydroxy-2-carboxylate + Reduced acceptor (R11428, EC 1.5.99.-). Catalysed by D-hydroxyproline dehydrogenase subunit beta: GN234_05080; D-hydroxyproline dehydrogenase subunit alpha: GN234_05090; D-hydroxyproline dehydrogenase subunit gamma: GN234_02500, GN234_05085.
3) 1-Pyrroline-4-hydroxy-2-carboxylate <=> 2,5-Dioxopentanoate. 1-Pyrroline-4-hydroxy-2-carboxylate + H2O <=> 2,5-Dioxopentanoate + Ammonia (R02280, EC 3.5.4.22). Catalysed by 1-pyrroline-4-hydroxy-2-carboxylate deaminase: GN234_00250.
4) 2,5-Dioxopentanoate <=> 2-Oxoglutarate. 2,5-Dioxopentanoate + NADP+ + H2O <=> 2-Oxoglutarate + NADPH + H+ (R00264, EC 1.2.1.26, 1.2.1.3). Catalysed by aldehyde dehydrogenase (NAD+): GN234_06735, GN234_28665, GN234_29385; 2,5-dioxopentanoate dehydrogenase: GN234_05465, GN234_29710.

Guanine ribonucleotide degradation, GMP => Urate (module M00959, complete in this genome):
1) GMP <=> Guanosine. GMP + H2O <=> Guanosine + Orthophosphate (R01227, EC 3.1.3.5). Catalysed by 5'-nucleotidase: GN234_09685; 5'/3'-nucleotidase: surE.
2) Guanosine <=> Guanine. Guanosine + Orthophosphate <=> Guanine + alpha-D-Ribose 1-phosphate (R02147, EC 2.4.2.1). Catalysed by purine-nucleoside/S-methyl-5'-thioadenosine phosphorylase / adenosine deaminase: GN234_06705, pgeF; purine/pyrimidine-nucleoside phosphorylase: GN234_09430.
3) Guanine <=> Xanthine. Guanine + H2O <=> Xanthine + Ammonia (R01676, EC 3.5.4.3). Catalysed by guanine deaminase: guaD (GN234_09060).
4) Xanthine <=> Urate. Reaction R02103 (GN234_22395, GN234_22390, xdhA, xdhB, GN234_22385), as in step 7 of module M00958.

GDP-DDmanHep biosynthesis, sedoheptulose-7P => GDP-DDmanHep (module M01028, complete in this genome):
1) Sedoheptulose 7-phosphate <=> D-glycero-alpha-D-manno-Heptose 7-phosphate (R09769, EC 5.3.1.28). Catalysed by D-sedoheptulose 7-phosphate isomerase: GN234_23785.
2) D-glycero-alpha-D-manno-Heptose 7-phosphate <=> D-glycero-alpha-D-manno-Heptose 1,7-bisphosphate. D-glycero-alpha-D-manno-Heptose 7-phosphate + ATP <=> D-glycero-alpha-D-manno-Heptose 1,7-bisphosphate + ADP (R09770, EC 2.7.1.168). Catalysed by D-glycero-alpha-D-manno-heptose-7-phosphate kinase: GN234_10450.
3) D-glycero-alpha-D-manno-Heptose 1,7-bisphosphate <=> D-glycero-alpha-D-manno-Heptose 1-phosphate. D-glycero-alpha-D-manno-Heptose 1,7-bisphosphate + H2O <=> D-glycero-alpha-D-manno-Heptose 1-phosphate + Orthophosphate (R09771, EC 3.1.3.83). Catalysed by D-glycero-D-manno-heptose 1,7-bisphosphate phosphatase: gmhB (GN234_18300).
4) D-glycero-alpha-D-manno-Heptose 1-phosphate <=> GDP-D-glycero-alpha-D-manno-heptose. D-glycero-alpha-D-manno-Heptose 1-phosphate + GTP <=> GDP-D-glycero-alpha-D-manno-heptose + Diphosphate (R09772, EC 2.7.7.71). Catalysed by D-glycero-alpha-D-manno-heptose 1-phosphate guanylyltransferase: GN234_10455.

UDP-MurNAc biosynthesis, anhMurNAc => UDP-MurNAc (module M00996, complete in this genome):
1) 1,6-Anhydro-N-acetyl-beta-muramate <=> N-Acetylmuramic acid 6-phosphate. ATP + 1,6-Anhydro-N-acetyl-beta-muramate + H2O <=> ADP + N-Acetylmuramic acid 6-phosphate (R12755, EC 2.7.1.170). Catalysed by anhydro-N-acetylmuramic acid kinase: GN234_21245.
2) N-Acetylmuramic acid 6-phosphate <=> N-Acetylmuramate. N-Acetylmuramic acid 6-phosphate + H2O <=> N-Acetylmuramate + Orthophosphate (R11785, EC 3.1.3.105). Catalysed by N-acetyl-D-muramate 6-phosphate phosphatase: mupP (GN234_10000).
3) N-Acetylmuramate <=> N-Acetylmuramic acid alpha-1-phosphate. N-Acetylmuramate + ATP <=> N-Acetylmuramic acid alpha-1-phosphate + ADP (R11024, EC 2.7.1.221). Catalysed by N-acetylmuramate 1-kinase: GN234_21100.
4) N-Acetylmuramic acid alpha-1-phosphate <=> UDP-N-acetylmuramate. N-Acetylmuramic acid alpha-1-phosphate + UTP <=> UDP-N-acetylmuramate + Diphosphate (R11025, EC 2.7.7.99). Catalysed by N-acetyl-alpha-D-muramate 1-phosphate uridylyltransferase: GN234_21105.

Serine biosynthesis, glycerate-3P => serine (module M00020, complete in this genome):
1) 3-Phospho-D-glycerate <=> 3-Phosphonooxypyruvate. 3-Phospho-D-glycerate + NAD+ <=> 3-Phosphonooxypyruvate + NADH + H+ (R01513, EC 1.1.1.95). Catalysed by D-3-phosphoglycerate dehydrogenase / 2-oxoglutarate reductase: serA (GN234_16875).
2) 3-Phosphonooxypyruvate <=> O-Phospho-L-serine. O-Phospho-L-serine + 2-Oxoglutarate <=> 3-Phosphonooxypyruvate + L-Glutamate (R04173, EC 2.6.1.52). Catalysed by phosphoserine aminotransferase: serC.
3) O-Phospho-L-serine <=> L-Serine. O-Phospho-L-serine + H2O <=> L-Serine + Orthophosphate (R00582, EC 3.1.3.3). Catalysed by phosphoserine phosphatase: serB (GN234_15415); phosphoserine / homoserine phosphotransferase: thrH.

Phenylalanine biosynthesis, chorismate => phenylpyruvate => phenylalanine (module M00024, complete in this genome):
1) Chorismate <=> Prephenate (R01715, EC 5.4.99.5). Catalysed by chorismate mutase: GN234_16315; chorismate mutase / prephenate dehydratase: pheA (GN234_09970).
2) Prephenate <=> Phenylpyruvate. Prephenate <=> Phenylpyruvate + H2O + CO2 (R01373, EC 4.2.1.51, 4.2.1.91). Catalysed by cyclohexadienyl dehydratase: GN234_04470; chorismate mutase / prephenate dehydratase: pheA.
3) Phenylpyruvate <=> L-Phenylalanine. L-Phenylalanine + 2-Oxoglutarate <=> Phenylpyruvate + L-Glutamate (R00694, EC 2.6.1.1, 2.6.1.57, 2.6.1.9). Catalysed by aspartate aminotransferase: GN234_01575; aspartate aminotransferase: GN234_10540; histidinol-phosphate aminotransferase: GN234_09965, GN234_13525; aromatic-amino-acid transaminase: GN234_27825.

Tyrosine biosynthesis, chorismate => arogenate => tyrosine (module M00040, complete in this genome):
1) Chorismate <=> Prephenate. Reaction R01715 (GN234_16315, pheA), as in step 1 of module M00024.
2) Prephenate <=> L-Arogenate. Oxaloacetate + L-Arogenate <=> L-Aspartate + Prephenate (R01731, EC 2.6.1.57). Catalysed by aromatic-amino-acid transaminase: GN234_27825.
3) L-Arogenate <=> L-Tyrosine. L-Arogenate + NAD+ <=> L-Tyrosine + CO2 + NADH + H+ (R00732, EC 1.3.1.43). Catalysed by cyclohexadieny/prephenate dehydrogenase / 3-phosphoshikimate 1-carboxyvinyltransferase: GN234_09960.

Proline biosynthesis, glutamate => proline (module M00015, complete in this genome):
1) L-Glutamate <=> L-Glutamyl 5-phosphate. ATP + L-Glutamate <=> ADP + L-Glutamyl 5-phosphate (R00239, EC 2.7.2.11). Catalysed by glutamate 5-kinase: GN234_22585.
2) L-Glutamyl 5-phosphate <=> L-Glutamate 5-semialdehyde. L-Glutamate 5-semialdehyde + Orthophosphate + NADP+ <=> L-Glutamyl 5-phosphate + NADPH + H+ (R03313, EC 1.2.1.41). Catalysed by glutamate-5-semialdehyde dehydrogenase: GN234_22045.
3) L-Glutamate 5-semialdehyde <=> (S)-1-Pyrroline-5-carboxylate. L-Glutamate 5-semialdehyde <=> (S)-1-Pyrroline-5-carboxylate + H2O (R03314). Non-enzymatic.
4) (S)-1-Pyrroline-5-carboxylate <=> L-Proline. L-Proline + NADP+ <=> (S)-1-Pyrroline-5-carboxylate + NADPH + H+ (R01251, EC 1.5.1.2). Catalysed by pyrroline-5-carboxylate reductase: GN234_20160, GN234_28750.

Assimilatory nitrate reduction, nitrate => ammonia (module M00531, complete in this genome):
1) Nitrate <=> Nitrite. Nitrite + Acceptor + H2O <=> Nitrate + Reduced acceptor (R00798, EC 1.7.99.-). Catalysed by nitrate reductase / nitrite oxidoreductase, alpha subunit: GN234_04835; nitrate reductase / nitrite oxidoreductase, beta subunit: narH (GN234_04830); assimilatory nitrate reductase catalytic subunit: GN234_09270; nitrate reductase gamma subunit: narI (GN234_04820).
2) Nitrite <=> Ammonia. Ammonia + 3 NAD+ + 2 H2O <=> Nitrite + 3 NADH + 3 H+ (R00787, EC 1.7.1.15, 1.7.1.4). Catalysed by nitrite reductase (NADH) large subunit: nirB (GN234_02565); nitrite reductase (NADH) small subunit: nirD (GN234_02570); nitrite reductase [NAD(P)H] small subunit: nirD (GN234_09265); nitrite reductase [NAD(P)H] large subunit: GN234_09260. Alternatively: Ammonia + 3 NADP+ + 2 H2O <=> Nitrite + 3 NADPH + 3 H+ (R00789, EC 1.7.1.4). Catalysed by nitrite reductase [NAD(P)H] small subunit: nirD; nitrite reductase [NAD(P)H] large subunit: GN234_09260.

Phosphatidylethanolamine (PE) biosynthesis, PA => PS => PE (module M00093, complete in this genome):
1) Phosphatidate <=> CDP-diacylglycerol. CTP + Phosphatidate <=> Diphosphate + CDP-diacylglycerol (R01799, EC 2.7.7.41). Catalysed by phosphatidate cytidylyltransferase: GN234_12590, GN234_21825.
2) CDP-diacylglycerol <=> Phosphatidylserine. CDP-diacylglycerol + L-Serine <=> CMP + Phosphatidylserine (R01800, EC 2.7.8.8). Catalysed by CDP-diacylglycerol---serine O-phosphatidyltransferase: pssA (GN234_02680); CDP-diacylglycerol---serine O-phosphatidyltransferase: pssA (GN234_22960).
3) Phosphatidylserine <=> Phosphatidylethanolamine. Phosphatidylserine <=> Phosphatidylethanolamine + CO2 (R02055, EC 4.1.1.65). Catalysed by phosphatidylserine decarboxylase: psd (GN234_15405).

Arginine biosynthesis, ornithine => arginine (module M00844, complete in this genome):
1) Carbamoyl phosphate + L-Ornithine <=> L-Citrulline. Carbamoyl phosphate + L-Ornithine <=> Orthophosphate + L-Citrulline (R01398, EC 2.1.3.3). Catalysed by ornithine carbamoyltransferase: GN234_11910, argF (GN234_24975).
2) L-Citrulline + L-Aspartate <=> N-(L-Arginino)succinate. ATP + L-Citrulline + L-Aspartate <=> AMP + Diphosphate + N-(L-Arginino)succinate (R01954, EC 6.3.4.5). Catalysed by argininosuccinate synthase: GN234_25025.
3) N-(L-Arginino)succinate <=> L-Arginine + Fumarate. N-(L-Arginino)succinate <=> Fumarate + L-Arginine (R01086, EC 4.3.2.1). Catalysed by argininosuccinate lyase: argH (GN234_19345).

D-Arginine racemization, D-arginine => L-arginine (module M00947, complete in this genome):
1) D-Arginine <=> 5-Guanidino-2-oxopentanoate. D-Arginine + Acceptor + H2O <=> 5-Guanidino-2-oxopentanoate + Ammonia + Reduced acceptor (R11018, EC 1.4.99.6). Catalysed by D-arginine dehydrogenase: GN234_23560, GN234_24065.
2) 5-Guanidino-2-oxopentanoate <=> L-Arginine. 5-Guanidino-2-oxopentanoate + NADH + H+ + Ammonia <=> L-Arginine + NAD+ + H2O (R11031, EC 1.4.1.25). Catalysed by L-arginine dehydrogenase: GN234_24070. Alternatively: 5-Guanidino-2-oxopentanoate + NADPH + H+ + Ammonia <=> L-Arginine + NADP+ + H2O (R11032, EC 1.4.1.25). Catalysed by L-arginine dehydrogenase: GN234_24070.

UDP-QuiNAc biosynthesis, UDP-GlcNAc => UDP-QuiNAc (module M01009, complete in this genome):
1) UDP-N-acetyl-alpha-D-glucosamine <=> UDP-2-acetamido-4-dehydro-2,6-dideoxyglucose. UDP-N-acetyl-alpha-D-glucosamine <=> UDP-2-acetamido-4-dehydro-2,6-dideoxyglucose + H2O (R10266, EC 4.2.1.135). Catalysed by UDP-N-acetylglucosamine 4,6-dehydratase: GN234_09845.
2) UDP-2-acetamido-4-dehydro-2,6-dideoxyglucose <=> UDP-2-acetamido-2,6-dideoxy-alpha-D-glucose. UDP-2-acetamido-4-dehydro-2,6-dideoxyglucose + NADPH + H+ <=> UDP-2-acetamido-2,6-dideoxy-alpha-D-glucose + NADP+ (R12556, EC 1.1.1.426). Catalysed by UDP-N-acetyl-alpha-D-quinovosamine dehydrogenase: GN234_09855. Alternatively: UDP-2-acetamido-4-dehydro-2,6-dideoxyglucose + NADH + H+ <=> UDP-2-acetamido-2,6-dideoxy-alpha-D-glucose + NAD+ (R12760, EC 1.1.1.426). Catalysed by UDP-N-acetyl-alpha-D-quinovosamine dehydrogenase: GN234_09855.

GDP-Man biosynthesis, Fru-6P => GDP-Man (module M01000, complete in this genome):
1) D-Fructose 6-phosphate <=> D-Mannose 6-phosphate. D-Mannose 6-phosphate <=> D-Fructose 6-phosphate (R00772, EC 5.3.1.8). Catalysed by mannose-6-phosphate isomerase: GN234_18535.
2) D-Mannose 6-phosphate <=> D-Mannose 1-phosphate (R01818, EC 5.4.2.8). Catalysed by phosphomannomutase / phosphoglucomutase: GN234_19075.
3) D-Mannose 1-phosphate <=> GDP-mannose. GTP + D-Mannose 1-phosphate <=> Diphosphate + GDP-mannose (R00885, EC 2.7.7.13). Catalysed by mannose-1-phosphate guanylyltransferase: GN234_09865.

GDP-D-Rha biosynthesis, GDP-Man => GDP-D-Rha (module M01018, complete in this genome):
1) GDP-mannose <=> GDP-4-dehydro-6-deoxy-D-mannose. GDP-mannose <=> GDP-4-dehydro-6-deoxy-D-mannose + H2O (R00888, EC 4.2.1.47). Catalysed by GDPmannose 4,6-dehydratase: gmd (GN234_09875).
2) GDP-4-dehydro-6-deoxy-D-mannose <=> GDP-6-deoxy-D-mannose. GDP-6-deoxy-D-mannose + NAD+ <=> GDP-4-dehydro-6-deoxy-D-mannose + NADH + H+ (R03397, EC 1.1.1.281). Catalysed by GDP-4-dehydro-6-deoxy-D-mannose reductase: GN234_18540. Alternatively: GDP-6-deoxy-D-mannose + NADP+ <=> GDP-4-dehydro-6-deoxy-D-mannose + NADPH + H+ (R03399, EC 1.1.1.281). Catalysed by GDP-4-dehydro-6-deoxy-D-mannose reductase: GN234_18540.

Cysteine biosynthesis, serine => cysteine (module M00021, complete in this genome):
1) L-Serine <=> O-Acetyl-L-serine. L-Serine + Acetyl-CoA <=> O-Acetyl-L-serine + CoA (R00586, EC 2.3.1.30). Catalysed by serine O-acetyltransferase: cysE (GN234_13215).
2) O-Acetyl-L-serine + Hydrogen sulfide <=> L-Cysteine. O-Acetyl-L-serine + Hydrogen sulfide <=> L-Cysteine + Acetate (R00897, EC 2.5.1.47). Catalysed by cysteine synthase: cysK (GN234_10880).

Glutathione biosynthesis, glutamate => glutathione (module M00118, complete in this genome):
1) L-Glutamate <=> gamma-L-Glutamyl-L-cysteine. ATP + L-Glutamate + L-Cysteine <=> ADP + Orthophosphate + gamma-L-Glutamyl-L-cysteine (R00894, EC 6.3.2.2). Catalysed by glutamate---cysteine ligase: GN234_16760; glutamate---cysteine ligase / carboxylate-amine ligase: GN234_03435.
2) gamma-L-Glutamyl-L-cysteine <=> Glutathione. ATP + gamma-L-Glutamyl-L-cysteine + Glycine <=> ADP + Orthophosphate + Glutathione (R00497, EC 6.3.2.3). Catalysed by glutathione synthase: gshB (GN234_20215).

Proline degradation, proline => glutamate (module M00970, complete in this genome):
1) L-Proline <=> (S)-1-Pyrroline-5-carboxylate. L-Proline + Quinone <=> (S)-1-Pyrroline-5-carboxylate + Hydroquinone (R01253, EC 1.5.5.2). Catalysed by RHH-type transcriptional regulator, proline utilization regulon repressor / proline dehydrogenase / delta 1-pyrroline-5-carboxylate dehydrogenase: putA (GN234_15685).
2) (S)-1-Pyrroline-5-carboxylate <=> L-Glutamate 5-semialdehyde. L-Glutamate 5-semialdehyde <=> (S)-1-Pyrroline-5-carboxylate + H2O (R03314). Non-enzymatic.
3) L-Glutamate 5-semialdehyde <=> L-Glutamate. L-Glutamate 5-semialdehyde + NADP+ + H2O <=> L-Glutamate + NADPH + H+ (R13148, EC 1.2.1.88). Catalysed by RHH-type transcriptional regulator, proline utilization regulon repressor / proline dehydrogenase / delta 1-pyrroline-5-carboxylate dehydrogenase: putA.

UDP-GlcA/GalA biosynthesis, UDP-Glc => UDP-GlcA => UDP-GalA (module M00999, complete in this genome):
1) UDP-glucose <=> UDP-glucuronate. UDP-glucose + H2O + 2 NAD+ <=> UDP-glucuronate + 2 NADH + 2 H+ (R00286, EC 1.1.1.22). Catalysed by UDPglucose 6-dehydrogenase: GN234_02750, GN234_28235.
2) UDP-glucuronate <=> UDP-D-galacturonate (R01385, EC 5.1.3.6). Catalysed by UDP-glucuronate 4-epimerase: GN234_02690, GN234_28230.

Cobalamin biosynthesis, anaerobic, uroporphyrinogen III => sirohydrochlorin => cobyrinate a,c-diamide (module M00924, partly present):
1) Uroporphyrinogen III <=> Precorrin 2. Reaction R03194 (cobA, GN234_19360), as in step 6 of module M00846.
2) Precorrin 2 <=> Sirohydrochlorin. Reaction R03947 (cobA), as in step 7 of module M00846.
3) Sirohydrochlorin <=> Cobalt-sirohydrochlorin. Reaction R05807. No gene is listed for this step.
4) Cobalt-sirohydrochlorin <=> Cobalt-factor III. Cobalt-sirohydrochlorin + S-Adenosyl-L-methionine <=> Cobalt-factor III + S-Adenosyl-L-homocysteine (R05808, EC 2.1.1.151). Catalysed by precorrin-2/cobalt-factor-2 C20-methyltransferase: GN234_14925.
5) Cobalt-factor III <=> Cobalt-precorrin 4. S-Adenosyl-L-methionine + Cobalt-factor III + Reduced acceptor <=> S-Adenosyl-L-homocysteine + Cobalt-precorrin 4 + Acceptor (R11580, EC 2.1.1.272). Catalysed by cobalt-precorrin 5A hydrolase / cobalt-factor III methyltransferase / precorrin-3B C17-methyltransferase: cobJ (GN234_14920).
6) Cobalt-precorrin 4 <=> Cobalt-precorrin 5A. Cobalt-precorrin 4 + S-Adenosyl-L-methionine <=> Cobalt-precorrin 5A + S-Adenosyl-L-homocysteine (R05810, EC 2.1.1.271). Catalysed by precorrin-4/cobalt-precorrin-4 C11-methyltransferase: cobM (GN234_07340).
7) Cobalt-precorrin 5A <=> Cobalt-precorrin 5B. Cobalt-precorrin 5A + H2O <=> Cobalt-precorrin 5B + Acetaldehyde (R07772, EC 3.7.1.12). Catalysed by cobalt-precorrin 5A hydrolase: GN234_07335; cobalt-precorrin 5A hydrolase / cobalt-factor III methyltransferase / precorrin-3B C17-methyltransferase: cobJ.
8) Cobalt-precorrin 5B <=> Cobalt-precorrin 6. Cobalt-precorrin 5B + S-Adenosyl-L-methionine <=> Cobalt-precorrin 6 + S-Adenosyl-L-homocysteine (R07773, EC 2.1.1.195). Catalysed by cobalt-precorrin-5B (C1)-methyltransferase: GN234_14945.
9) Cobalt-precorrin 6 <=> Cobalt-dihydro-precorrin 6. Cobalt-precorrin 6 + NADH + H+ <=> Cobalt-dihydro-precorrin 6 + NAD+ (R05812, EC 1.3.1.106). Catalysed by precorrin-6A/cobalt-precorrin-6A reductase: GN234_14950.
10) Cobalt-dihydro-precorrin 6 <=> Cobalt-precorrin 7. Cobalt-dihydro-precorrin 6 + S-Adenosyl-L-methionine <=> Cobalt-precorrin 7 + S-Adenosyl-L-homocysteine + CO2 (R07774, EC 2.1.1.196). Catalysed by precorrin-6B C5,15-methyltransferase / cobalt-precorrin-6B C5,C15-methyltransferase: cbiE (GN234_14940).
11) Cobalt-precorrin 7 <=> Cobalt-precorrin 8. Cobalt-precorrin 7 + S-Adenosyl-L-methionine <=> Cobalt-precorrin 8 + S-Adenosyl-L-homocysteine (R07775, EC 2.1.1.289). Catalysed by precorrin-6B C5,15-methyltransferase / cobalt-precorrin-6B C5,C15-methyltransferase: cbiE.
12) Cobalt-precorrin 8 <=> Cobyrinate (R05814, EC 5.4.99.60). Catalysed by precorrin-8X/cobalt-precorrin-8 methylmutase: GN234_14930.
13) Cobyrinate <=> Cob(II)yrinate a,c diamide. Cobyrinate + 2 L-Glutamine + 2 ATP + 2 H2O <=> Cob(II)yrinate a,c diamide + 2 L-Glutamate + 2 ADP + 2 Orthophosphate (R05815, EC 6.3.5.11). Catalysed by cobyrinic acid a,c-diamide synthase: GN234_25790.

Cobalamin biosynthesis, aerobic, uroporphyrinogen III => precorrin 2 => cobyrinate a,c-diamide (module M00925, partly present):
1) Uroporphyrinogen III <=> Precorrin 2. Reaction R03194 (cobA, GN234_19360), as in step 6 of module M00846.
2) Precorrin 2 <=> Precorrin 3A. S-Adenosyl-L-methionine + Precorrin 2 <=> S-Adenosyl-L-homocysteine + Precorrin 3A + H+ (R03948, EC 2.1.1.130). Catalysed by precorrin-2/cobalt-factor-2 C20-methyltransferase: GN234_14925.
3) Precorrin 3A <=> Precorrin 3B. Precorrin 3A + Oxygen + NADH + H+ <=> Precorrin 3B + NAD+ + H2O (R05217, EC 1.14.13.83). Catalysed by precorrin-3B synthase: cobG (GN234_14935).
4) Precorrin 3B <=> Precorrin 4. S-Adenosyl-L-methionine + Precorrin 3B <=> S-Adenosyl-L-homocysteine + Precorrin 4 (R05180, EC 2.1.1.131). Catalysed by cobalt-precorrin 5A hydrolase / cobalt-factor III methyltransferase / precorrin-3B C17-methyltransferase: cobJ.
